Cardiolipin Biosynthesis CL(10:0/20:0/a-21:0/24:0) (SMP0179011, PW180703)

Organism: Homo sapiens
Category: Metabolite Pathway / Metabolic

Reactions among these elements:
1. Dihydroxyacetone phosphate + NADH => Glycerol 3-phosphate + NAD; catalyst: Glycerol-3-phosphate dehydrogenase [NAD(+)], cytoplasmic (GPD1)
2. Decanoyl-CoA + Glycerol 3-phosphate => Coenzyme A + LysoPA(10:0/0:0); catalyst: Glycerol-3-phosphate acyltransferase (GPAM), glycerol-3-phosphate acyltransferase
3. LysoPA(10:0/0:0) + Eicosanoyl-CoA => Coenzyme A + PA(10:0/20:0); catalyst: 1-Acyl-sn-glycerol-3-phosphate acyltransferase epsilon

Proteins:
Glycerol-3-phosphate dehydrogenase [NAD(+)], cytoplasmic (GPD1, P21695); 1-Acyl-sn-glycerol-3-phosphate acyltransferase epsilon (AGPAT5, Q9NUQ2); Phosphatidate cytidylyltransferase 2 (CDS2, O95674); CDP-diacylglycerol--glycerol-3-phosphate 3-phosphatidyltransferase, mitochondrial (PGS1, Q32NB8); Phosphatidylglycerophosphatase and protein-tyrosine phosphatase 1 (PTPMT1, Q8WUK0); Glycerol-3-phosphate acyltransferase

Genes in the diagram:
GPAM

Metabolites:
CDP-DG(10:0/20:0); Coenzyme A; Cytidine monophosphate; Cytidine triphosphate; Decanoyl-CoA; Dihydroxyacetone phosphate; Eicosanoyl-CoA; Glycerol 3-phosphate; Hydrogen Ion; LysoPA(10:0/0:0); NAD; NADH; PA(10:0/20:0); PG(16:0/16:0); PGP(10:0/20:0); Phosphate; Pyrophosphate; Water

Summary:
Cardiolipin (CL) is an important component of the inner mitochondrial membrane where it constitutes about 20% of the total lipid composition. It is essential for the optimal function of numerous enzymes that are involved in mitochondrial energy metabolism (Wikipedia). Cardiolipin biosynthesis occurs mainly in the mitochondria, but there also exists an alternative synthesis route for CDP-diacylglycerol that takes place in the endoplasmic reticulum. This second route may supplement this pathway. All membrane-localized enzymes are coloured dark green in the image. First, dihydroxyacetone phosphate (or glycerone phosphate) from glycolysis is used by the cytosolic enzyme glycerol-3-phosphate dehydrogenase [NAD(+)] to synthesize sn-glycerol 3-phosphate. Second, the mitochondrial outer membrane enzyme glycerol-3-phosphate acyltransferase esterifies an acyl-group to the sn-1 position of sn-glycerol 3-phosphate to form 1-acyl-sn-glycerol 3-phosphate (lysophosphatidic acid or LPA). Third, the enzyme 1-acyl-sn-glycerol-3-phosphate acyltransferase converts LPA into phosphatidic acid (PA or 1,2-diacyl-sn-glycerol 3-phosphate) by esterifying an acyl-group to the sn-2 position of the glycerol backbone. PA is then transferred to the inner mitochondrial membrane to continue cardiolipin synthesis. Fourth, magnesium-dependent phosphatidate cytidylyltransferase catalyzes the conversion of PA into CDP-diacylglycerol. Fifth, CDP-diacylglycerol--glycerol-3-phosphate 3-phosphatidyltransferase synthesizes phosphatidylglycerophosphate (PGP). Sixth, phosphatidylglycerophosphatase and protein-tyrosine phosphatase dephosphorylates PGP to form phosphatidylglycerol (PG). Last, cardiolipin synthase catalyzes the synthesis of cardiolipin by transferring a phosphatidyl group from a second CDP-diacylglycerol to PG. It requires a divalent metal cation cofactor.

References:
PMID 16678169, PMID 21173190, PMID 22409430, PMID 16460752, PMID 24549054, PMID 7772607, PMID 14702039, PMID 17974005